Nicotinate and nicotinamide metabolism in an organism or community that the file does not name
Subsystem of Model Exported from COBRA Toolbox (emilpaulitz/PCM), a genome-scale metabolic model of an organism or community that the file does not name. It holds 13 reactions and 2 genes.

- H2O, water + NAD+ + 0.00900115 prot_Q94A82 -> Adenosine 5-monophosphate + 2 H+, proton + Nicotinamide D-ribonucleotide in the chloroplast. NAD+ phosphohydrolase (EC 3.6.1.22, 3.6.1.9), encoded by At5g20070. Imported from aragem model, gpr from Uniprot
- Adenosine 5-triphosphate + H+, proton + Nicotinamide D-ribonucleotide + 0.447002 prot_standard -> Diphosphate, Pyrophosphate + NAD+ in the chloroplast. ATP:nicotinamide-nucleotide adenylyltransferase (EC 2.7.7.1, 2.7.7.18), no gene assigned. Evidence and GPR from Uniprot or BRENDA
- H2O, water + H+, proton + Nicotinamide + 0.447002 prot_standard -> Nicotinate + Ammonia in the chloroplast. nicotinamide amidohydrolase (EC 3.5.1.19), no gene assigned. Evidence and GPR from Uniprot or BRENDA
- H2O, water + Adenosine 5-triphosphate + Nicotinate + 5-Phosphoribosyl 1-pyrophosphate + 0.447002 prot_standard -> Adenosine 5-diphosphate + Orthophosphate + Diphosphate, Pyrophosphate + H+, proton + Nicotinic acid ribonucleotide in the chloroplast. 5-phospho-alpha-D-ribose 1-diphosphate:nicotinate ligase (ADP, diphosphate-forming) (EC 6.3.4.21), no gene assigned. Evidence and GPR from Uniprot or BRENDA
- Adenosine 5-triphosphate + H+, proton + Nicotinic acid ribonucleotide + 0.447002 prot_standard -> Diphosphate, Pyrophosphate + Deamino-NAD+ in the chloroplast. ATP:nicotinamide-nucleotide adenylyltransferase (EC 2.7.7.1, 2.7.7.18), no gene assigned. Evidence and GPR from Uniprot or BRENDA
- Adenosine 5-triphosphate + Deamino-NAD+ + Ammonia + 0.447002 prot_standard -> Adenosine 5-monophosphate + Diphosphate, Pyrophosphate + H+, proton + NAD+ in the chloroplast. deamido-NAD+:ammonia ligase (AMP-forming) (EC 6.3.1.5, 6.3.5.1), no gene assigned. Evidence and GPR from Uniprot or BRENDA
- H2O, water + Adenosine 5-triphosphate + Glutamine + Deamino-NAD+ + 0.447002 prot_standard -> Adenosine 5-monophosphate + Diphosphate, Pyrophosphate + Glutamate + H+, proton + NAD+ in the chloroplast. deamido-NAD+:L-glutamine amido-ligase (AMP-forming) (EC 6.3.5.1), no gene assigned. Evidence and GPR from Uniprot or BRENDA
- H2O, water + Deamino-NAD+ + 0.00900115 prot_Q94A82 -> Adenosine 5-monophosphate + 2 H+, proton + Nicotinic acid ribonucleotide in the chloroplast. deamino-NAD+ nucleotidohydrolase (EC 3.6.1.22, 3.6.1.9), encoded by At5g20070. Imported from aragem model, gpr from Uniprot
- NADPH + NAD+ + 0.447002 prot_standard -> NADH + NADP+ in the chloroplast. NADPH:NAD+ oxidoreductase (EC 1.6.1.1, 1.6.1.2, 1.6.1.3), no gene assigned.
- NADH + NADP+ + 0.447002 prot_standard -> NADPH + NAD+ in the chloroplast. NADPH:NAD+ oxidoreductase (reversible) (EC 1.6.1.1, 1.6.1.2, 1.6.1.3), no gene assigned.
- H2O, water + NADP+ + 0.447002 prot_standard -> Orthophosphate + NAD+ in the chloroplast. NADP+ 2'-phosphohydrolase (EC 3.1.3.108), no gene assigned. Evidence and GPR from Uniprot or BRENDA
- O2, oxygen + Aspartate + 1.56363 prot_G01522 -> Hydrogen peroxide + iminoaspartate in the chloroplast. L-aspartate:oxygen oxidoreductase (EC 1.4.3.16), encoded by ATSah_0_5G22570.
- H2O, water + Succinate semialdehyde + NAD+ + 0.447002 prot_standard -> NADH + Succinate + H+, proton in the chloroplast. succinate-semialdehyde:NAD+ oxidoreductase (EC 1.2.1.16, 1.2.1.24), no gene assigned. Evidence and GPR from Uniprot or BRENDA

Genes: At5g20070, ATSah_0_5G22570